One subsystem of SRR9222076.asm1 (Gibbons-Lab/2021_microbiome_course_data), a genome-scale metabolic model of an organism or community that the file does not name: 4 reactions and 3 genes.
The model file names no subsystems; reactions are grouped by the subsystem or pathway that their identifiers have in BiGG, VMH, KEGG or MetaCyc, so a group may be only a fragment of its pathway.

- Dodecanoyl-ACP (n-C12:0ACP) + 2 H+ + Malonyl-[acyl-carrier protein] + NADPH => Acyl carrier protein + CO2 + H2O + NADP+ + Cis-tetradec-7-enoyl-[acyl-carrier protein] (n-C14:1) in the cytosol. Fatty acid biosynthesis (n-C14:1), encoded by k141_103_177 or k141_156_25.
- Acetyl-CoA + 23 H+ + 8 Malonyl CoA + 16 NADPH => 8 CO2 + 9 CoA + 7 H2O + 16 NADP+ + Octadecanoate (n-C18:0) in the cytosol. B-ketoacyl synthetase (octadecanoate) (EC 2.3.1.41), encoded by k141_103_177 or (k141_103_177 and k141_117_79).
- Acetyl-CoA + 22 H+ + 8 Malonyl CoA + 15 NADPH => 8 CO2 + 9 CoA + 7 H2O + 15 NADP+ + Octadecenoate (n-C18:1) in the cytosol. B-ketoacyl synthetase (n-C18:1), encoded by k141_103_177 or (k141_103_177 and k141_117_79).
- Acetyl-CoA + 19 H+ + 7 Malonyl CoA + 13 NADPH => 7 CO2 + 8 CoA + 6 H2O + Hexadecenoate (n-C16:1) + 13 NADP+ in the cytosol. B-ketoacyl synthetase (n-C16:1), encoded by k141_103_177 or (k141_103_177 and k141_117_79).

Subsystem: Fatty acid synthesis